Ubiquinone and other terpenoid-quinone biosynthesis in Streptococcus mutans TCI 75
Subsystem of AGORA2 Streptococcus mutans TCI 75, a genome-scale metabolic model of Streptococcus mutans TCI 75, version 2.01. It holds 18 reactions.

reaction | equation | compartment | EC | gene rule | PMID
CHRPL: Chorismate pyruvate lyase | chorismate → 4-hydroxybenzoate + Pyruvate | cytosol | 4.1.3.40 | - | -
HBZOPT: Hydroxybenzoate octaprenyltransferase | 4-hydroxybenzoate + all-trans-Octaprenyl diphosphate → 3-Octaprenyl-4-hydroxybenzoate + Diphosphate | cytosol | 2.5.1.39 | - | -
OPHBDC: Octaprenyl-hydroxybenzoate decarboxylase | 3-Octaprenyl-4-hydroxybenzoate + H+ → 2-Octaprenylphenol + CO2 | cytosol | 4.1.1.- | - | -
OPHHX3: 2-Octaprenylphenol hydroxylase (anaerobic) | 2-Octaprenylphenol + 2 ATP + 3 H2O + NAD+ → 2-Octaprenyl-6-hydroxyphenol + 2 ADP + 3 H+ + NADH + 2 phosphate | cytosol | - | - | -
OHPHM: 2-octaprenyl-6-hydroxyphenol methylase | 2-Octaprenyl-6-hydroxyphenol + S-Adenosyl-L-methionine → 2-Octaprenyl-6-methoxyphenol + S-Adenosyl-L-homocysteine + H+ | cytosol | 2.1.1.222, 2.1.1.64 | - | -
OMPHHX3: 2-octaprenyl-6-methoxyphenol hydroxylase (anaerobic) | 2-Octaprenyl-6-methoxyphenol + 2 ATP + 3 H2O + NAD+ → 2-Octaprenyl-6-methoxy-1,4-benzoquinol + 2 ADP + 3 H+ + NADH + 2 phosphate | cytosol | 1.14.13.- | - | -
OMBZLM: 2-Octaprenyl-6-methoxy-benzoquinol methylase | 2-Octaprenyl-6-methoxy-1,4-benzoquinol + S-Adenosyl-L-methionine → 2-Octaprenyl-3-methyl-6-methoxy- 1,4-benzoquinol + S-Adenosyl-L-homocysteine + H+ | cytosol | 2.1.1.201 | - | -
OMMBLHX3: 2-Octaprenyl-3-methyl-6-methoxy-1,4-benzoquinol hydroxylase (anaerobic) | 2-Octaprenyl-3-methyl-6-methoxy- 1,4-benzoquinol + 2 ATP + 3 H2O + NAD+ → 2-Octaprenyl-3-methyl-5-hydroxy-6-methoxy-1,4-benzoquinol + 2 ADP + 3 H+ + NADH + 2 phosphate | cytosol | 1.14.13.- | - | -
DMQMT: 3-Dimethylubiquinonol 3-methyltransferase | 2-Octaprenyl-3-methyl-5-hydroxy-6-methoxy-1,4-benzoquinol + S-Adenosyl-L-methionine → S-Adenosyl-L-homocysteine + H+ + Ubiquinol-8 | cytosol | 2.1.1.64 | - | -
AMMQT7rev: S-adenosylmethione:2-demthylmenaquinone methyltransferase (menaquinone 7), reversed | S-Adenosyl-L-homocysteine + H+ + Menaquinone 7 → 2-Demethylmenaquinone 7 + S-Adenosyl-L-methionine | cytosol | 2.1.1.163 | - | -
DHNAOT7: 1,4-dihydroxy-2-naphthoate polyprenyltransferase | 2-Demethylmenaquinone 7 + CO2 + NADH + Diphosphate → 1,4-Dihydroxy-2-naphthoate + all-trans-Heptaprenyl diphosphate + NAD+ | cytosol | 2.5.1.74 | - | -
DHNAOT4: 1,4-dihydroxy-2-naphthoate octaprenyltransferase | 1,4-Dihydroxy-2-naphthoate + H+ + all-trans-Octaprenyl diphosphate → 2-Demethylmenaquinol 8 + CO2 + Diphosphate | cytosol | 2.5.1.74 | - | -
AMMQT8: S-adenosylmethione:2-demthylmenaquinone methyltransferase (menaquinone 8) | 2-Demethylmenaquinone 8 + S-Adenosyl-L-methionine → S-Adenosyl-L-homocysteine + H+ + Menaquinone 8 | cytosol | - | - | -
2S6HCC: 2 succinyl 6 hydroxy 2 4 cyclohexadiene 1 carboxylate synthase | 2-Oxoglutarate + H+ + Isochorismate ⇌ 2-Succinyl-6-hydroxy-2,4-cyclohexadiene-1-carboxylate + CO2 + Pyruvate | cytosol | 4.2.99.20, 2.2.1.9 | - | -
SUCBZS: O-succinylbenzoate-CoA synthase | 2-Succinyl-6-hydroxy-2,4-cyclohexadiene-1-carboxylate → H2O + o-Succinylbenzoate | cytosol | 4.2.1.- | - | -
SUCBZL: o-succinylbenzoate-CoA ligase | ATP + CoA + o-Succinylbenzoate → AMP + Diphosphate + O-Succinylbenzoyl-CoA | cytosol | 6.2.1.26 | - | -
NPHS: naphthoate synthase | O-Succinylbenzoyl-CoA → CoA + 1,4-Dihydroxy-2-naphthoate | cytosol | 4.1.3.36 | - | -
ICHORS: isochorismate synthase | chorismate ⇌ Isochorismate | cytosol | 5.4.99.6 | - | -